YL44 (AGStecher/OMM12-Resource): fatty acid salvage
Organism: Akkermansia muciniphila
33 reactions.

reaction | equation | compartment | EC | gene rule | PMID
rxn00873_c0: Butanoate:CoA ligase (AMP-forming) | ATP + CoA + Butyrate -> PPi + H+ + AMP + Butyryl-CoA | cytosol | 6.2.1.3 | - | -
rxn00947_c0: Palmitate:CoA ligase (AMP-forming) | ATP + CoA + Palmitate -> PPi + H+ + AMP + Palmitoyl-CoA | cytosol | 6.2.1.3 | - | -
rxn05247_c0: FACOAL140(ISO) | ATP + CoA + fa1 -> PPi + AMP + fa1coa | cytosol | 6.2.1.3 | - | -
rxn05248_c0: FACOAL150(anteiso) | ATP + CoA + fa4 -> PPi + AMP + fa4coa | cytosol | 6.2.1.3 | - | -
rxn05249_c0: FACOAL150(ISO) | ATP + CoA + fa3 -> PPi + AMP + fa3coa | cytosol | 6.2.1.3 | - | -
rxn05250_c0: FACOAL160(ISO) | ATP + CoA + fa6 -> PPi + AMP + fa6coa | cytosol | 6.2.1.3 | - | -
rxn05251_c0: FACOAL170(anteiso) | ATP + CoA + fa12 -> PPi + AMP + fa12coa | cytosol | 6.2.1.3 | - | -
rxn05252_c0: FACOAL170(ISO) | ATP + CoA + fa11 -> PPi + AMP + fa11coa | cytosol | 6.2.1.3 | - | -
rxn05736_c0: acyl-coenzyme A ligase | ATP + CoA + Myristic acid -> PPi + H+ + AMP + Myristoyl-CoA | cytosol | 6.2.1.3 | - | -
rxn08448_c0: fatty-acid-CoA ligase (decanoate transport via vectoral Co-A coupling) | ATP [cytosol] + CoA [cytosol] + H+ [extracellular space] + Decanoate [extracellular space] -> PPi [cytosol] + 2 H+ [cytosol] + AMP [cytosol] + Decanoyl-CoA [cytosol] | several | 6.2.1.3 | - | -
rxn08449_c0: fatty-acid-CoA ligase (dodecanoate transport via vectoral Co-A coupling) | ATP [cytosol] + CoA [cytosol] + H+ [extracellular space] + ddca [extracellular space] -> PPi [cytosol] + 2 H+ [cytosol] + AMP [cytosol] + Lauroyl-CoA [cytosol] | several | 6.2.1.3 | - | -
rxn08450_c0: fatty-acid-CoA ligase (tetradecanoate transport via vectoral Co-A coupling) | ATP [cytosol] + CoA [cytosol] + H+ [extracellular space] + Myristic acid [extracellular space] -> PPi [cytosol] + 2 H+ [cytosol] + AMP [cytosol] + Myristoyl-CoA [cytosol] | several | 6.2.1.3 | - | -
rxn08451_c0: fatty-acid-CoA ligase (tetradecenoate transport via vectoral Co-A coupling) | ATP [cytosol] + CoA [cytosol] + H+ [extracellular space] + tetradecenoate [extracellular space] -> PPi [cytosol] + H+ [cytosol] + AMP [cytosol] + Tetradecenoyl-CoA [cytosol] | several | 6.2.1.3 | - | -
rxn08452_c0: fatty-acid-CoA ligase (hexadecanoate transport via vectoral Co-A coupling) | ATP [cytosol] + CoA [cytosol] + H+ [extracellular space] + Palmitate [extracellular space] -> PPi [cytosol] + 2 H+ [cytosol] + AMP [cytosol] + Palmitoyl-CoA [cytosol] | several | 6.2.1.3 | - | -
rxn08453_c0: fatty-acid-CoA ligase (hexadecenoate transport via vectoral Co-A coupling) | ATP [cytosol] + CoA [cytosol] + H+ [extracellular space] + hexadecenoate [extracellular space] -> PPi [cytosol] + H+ [cytosol] + AMP [cytosol] + Hexadecenoyl-CoA [cytosol] | several | 6.2.1.3 | - | -
rxn08454_c0: fatty-acid-CoA ligase (octadecanoate transport via vectoral Co-A coupling) | ATP [cytosol] + CoA [cytosol] + H+ [extracellular space] + ocdca [extracellular space] -> PPi [cytosol] + 2 H+ [cytosol] + AMP [cytosol] + strcoa [cytosol] | several | 6.2.1.3 | - | -
rxn08455_c0: fatty-acid-CoA ligase (octadecenoate transport via vectoral Co-A coupling) | ATP [cytosol] + CoA [cytosol] + H+ [extracellular space] + octadecenoate [extracellular space] -> PPi [cytosol] + H+ [cytosol] + AMP [cytosol] + Octadecenoyl-CoA [cytosol] | several | 6.2.1.3 | - | -
rxn08456_c0: fatty-acid-CoA ligase (hexanoate transport via vectoral Co-A coupling) | ATP [cytosol] + CoA [cytosol] + H+ [extracellular space] + Hexanoate [extracellular space] -> PPi [cytosol] + 2 H+ [cytosol] + AMP [cytosol] + Hexanoyl-CoA [cytosol] | several | 6.2.1.3 | - | -
rxn08457_c0: fatty-acid-CoA ligase (octanoate transport via vectoral Co-A coupling) | ATP [cytosol] + CoA [cytosol] + H+ [extracellular space] + octanoate [extracellular space] -> PPi [cytosol] + 2 H+ [cytosol] + AMP [cytosol] + Octanoyl-CoA [cytosol] | several | 6.2.1.3 | - | -
rxn09444_c0: octanoyl-CoA ligase | ATP + CoA + octanoate -> PPi + H+ + AMP + Octanoyl-CoA | cytosol | 6.2.1.3 | - | -
rxn09447_c0: fatty-acid--CoA ligase (octadecynoate) | ATP + CoA + octadecynoate -> PPi + AMP + Octadecynoyl-CoA | cytosol | 6.2.1.3 | - | -
rxn09449_c0: acyl-coenzyme A ligase | ATP + CoA + ocdca -> PPi + H+ + AMP + strcoa | cytosol | 6.2.1.3 | - | -
rxn09452_c0: acyl-coenzyme A ligase | ATP + CoA + ddca -> PPi + H+ + AMP + Lauroyl-CoA | cytosol | 6.2.1.3 | - | -
rxn09453_c0: fatty-acid--CoA ligase (decanoate), peroxisomal | ATP + CoA + Decanoate -> PPi + H+ + AMP + Decanoyl-CoA | cytosol | 6.2.1.3 | - | -
rxn10019_c0: fatty-acid--CoA ligase (Iso-C16:1) | ATP + CoA + Fatty acid (Iso-C16:1) <-> PPi + H+ + AMP + Iso-C16:1 CoA | cytosol | 6.2.1.3 | - | -
rxn10020_c0: fatty-acid--CoA ligase (anteiso-C17:1) | ATP + CoA + Fatty acid (Anteiso-C17:1) <-> PPi + H+ + AMP + Anteiso-C17:1 CoA | cytosol | 6.2.1.3 | - | -
rxn10021_c0: fatty-acid--CoA ligase (Iso-C17:1) | ATP + CoA + Fatty acid (Iso-C17:1) <-> PPi + H+ + AMP + Iso-C17:1 CoA | cytosol | 6.2.1.3 | - | -
rxn10404_c0: fatty-acid--CoA ligase (Iso-C14:0) | ATP + CoA + fa1 -> PPi + AMP + Iso-C14:0 CoA | cytosol | 6.2.1.3 | - | -
rxn10405_c0: fatty-acid--CoA ligase (anteiso-C15:0) | ATP + CoA + fa4 -> PPi + AMP + Anteiso-C15:0 CoA | cytosol | 6.2.1.3 | - | -
rxn10406_c0: fatty-acid--CoA ligase (Iso-C15:0) | ATP + CoA + fa3 -> PPi + AMP + Iso-C15:0 CoA | cytosol | 6.2.1.3 | - | -
rxn10407_c0: fatty-acid--CoA ligase (Iso-C16:0) | ATP + CoA + fa6 -> PPi + AMP + Iso-C16:0 CoA | cytosol | 6.2.1.3 | - | -
rxn10409_c0: fatty-acid--CoA ligase (Iso-C17:0) | ATP + CoA + fa11 -> PPi + AMP + Iso-C17:0 CoA | cytosol | 6.2.1.3 | - | -
rxn12282_c0: acyl coa transferase (c18:1(c9)) | ATP + CoA + Oleate -> PPi + H+ + AMP + cis-octadec-9-enoyl-coa | cytosol | 6.2.1.3 | - | -